One subsystem of reduced_model_ZeLa_P6_Bio144 (LewisLabUCSD/iCHO3K), a genome-scale metabolic model of an organism or community that the file does not name: 9 reactions and 23 genes.

- h2o + NAD+ + 4-aminobutanal → 2 H+ + NADH + 4-aminobutanoate in the mitochondrion. Aminobutyraldehyde dehydrogenase (mitochondrial) (EC 1.2.1.-, 1.2.1.19, 1.2.1.3), encoded by Aldh2.
- h2o + acryloyl-coa(4-) → 3-hydroxypropionyl-coa in the mitochondrion. Propenoyl-CoA hydrolase (m) (EC 4.2.1.116, 4.2.1.17), encoded by Echs1 or (Hadha and Hadhb) or Auh or Ehhadh.
- h2o + 3-hydroxypropionyl-coa → CoA + H+ + 3-hydroxypropanoate in the mitochondrion. 3-hydroxyisobutyryl-Coenzyme A hydrolase (mitochondrial) (EC 3.1.2.4), encoded by Hibch.
- h2o + o2 + spermidine → hydrogen peroxide + 4-aminobutanal + 1 3 diaminopropane c3h12n2 in the cytosol. Spermidine:(acceptor) oxidoreductase, encoded by Smox.
- h2o + o2 + 1 3 diaminopropane c3h12n2 → ammonium + hydrogen peroxide + beta-aminopropion aldehyde in the cytosol. 1,3-Diaminopropane:oxygen oxidoreductase (deaminating), encoded by Aoc3 or LOC100771382 or Aoc2 or LOC100763954.
- h2o + NAD+ + beta-aminopropion aldehyde → 2 H+ + NADH + beta-alanine in the cytosol. beta-Aminopropion aldehyde:NAD+ oxidoreductase, encoded by LOC100757658 or Aldh7a1 or Aldh9a1 or Aldh1b1 or Aldh1a2 or LOC100761706.
- atp c10h12n5o13p3 + beta-alanine + l-histidine → H+ + phosphate + adp c10h12n5o10p2 + l-carnosine in the cytosol. carnosine synthase, encoded by Carns1.
- h2o + l-carnosine → beta-alanine + l-histidine in the cytosol. Nalpha-(beta-alanyl)-L-histidine hydrolase IR, encoded by Cndp1 or Cndp2.
- h2o + NAD+ + 4-aminobutanal → 2 H+ + NADH + 4-aminobutanoate in the cytosol. Aminobutyraldehyde dehydrogenase (EC 1.2.1.-, 1.2.1.19, 1.2.1.3), encoded by Aldh9a1 or LOC100761706 or LOC100768367 or LOC100768654.

Genes: Aoc3, LOC100771382, Aoc2, LOC100763954, Aldh9a1, LOC100761706, LOC100768367, LOC100768654, Aldh2, LOC100757658, Aldh7a1, Aldh1b1, Aldh1a2, Carns1, Cndp1, Cndp2, Echs1, Hadha, Hadhb, Auh, Ehhadh, Smox, Hibch

Subsystem: BETA-ALANINE METABOLISM